28116.0 (lanl/friendlyNets), a genome-scale metabolic model of Bacteroides ovatus: subsystems with one or two reactions
The model file names no subsystems; reactions are grouped by the subsystem or pathway that their identifiers have in BiGG, VMH, KEGG or MetaCyc, so a group may be only a fragment of its pathway.

Phenylalanine metabolism
- 2-Phenylacetamide + H2O + H+ ⇌ PACT + NH3 in the cytosol. 2-phenylacetamide amidohydrolase (EC 3.5.1.4), encoded by QRQ57059.1.
- 2-Oxoglutarate + L-Phenylalanine ⇌ L-Glutamate + Phenylpyruvate in the cytosol. L-Phenylalanine:2-oxoglutarate aminotransferase (EC 2.6.1.1, 2.6.1.5, 2.6.1.57), encoded by QRQ55478.1 or QRQ55478.1 or QRQ56842.1 or QRQ58536.1 or (QRQ54982.1 and QRQ59161.1).

superpathway of (Kdo)2-lipid A biosynthesis
- D-Arabinose5-phosphate ⇌ D-Ribulose5-phosphate in the cytosol. D-arabinose-5-phosphate aldose-ketose-isomerase (EC 5.3.1.13), encoded by QRQ54875.1.

D-arabinose degradation II
- D-Arabinose ⇌ D-Ribulose in the cytosol. D-arabinose aldose-ketose-isomerase (EC 5.3.1.3), encoded by QRQ57528.1.

Taurine and hypotaurine metabolism
- ATP + Acetate ⇌ Acetylphosphate + ADP in the cytosol. ATP:acetate phosphotransferase (EC 2.7.2.1, 2.7.2.15), encoded by QRQ55237.1.
- Phosphate + Acetyl-CoA ⇌ CoA + Acetylphosphate in the cytosol. acetyl-CoA:phosphate acetyltransferase (EC 2.3.1.8), encoded by QRQ55236.1.

2-deoxy-D-glucose 6-phosphate degradation
- 2-Deoxy-D-gluconate + NAD ⇌ 3-Dehydro-2-deoxy-D-gluconate + NADH + H+ in the cytosol. 2-deoxy-D-gluconate 3-dehydrogenase (EC 1.1.1.125), encoded by QRQ54802.1.

spermine and spermidine degradation I
- Spermidine + Acetyl-CoA → N1-Acetylspermidine + CoA + H+ in the cytosol. Spermidine acetyltransferase (EC 2.3.1.57), encoded by QRQ56840.1.

Inositol phosphate metabolism
- Inositol 1-phosphate + H2O → L-Inositol + Phosphate in the cytosol. 1D-myo-Inositol 1-phosphate phosphohydrolase (EC 3.1.3.25), encoded by QRQ58938.1.
- Inositol 4-phosphate + H2O → Phosphate + L-Inositol in the cytosol. 1D-myo-Inositol 4-phosphate phosphohydrolase (EC 3.1.3.25), encoded by QRQ58938.1.

poly(ribitol phosphate) wall teichoic acid biosynthesis I (B. subtilis)
- UDP-N-acetyl-D-mannosamine + Undecaprenyl diphospho N-acetyl-glucosamine ⇌ N-Acetyl-beta-D-mannosaminyl-1,4-N-acetyl-D- glucosaminyldiphosphoundecaprenol + UDP in the cytosol. UDP-N-acetyl-D-mannosamine:N-acetyl-beta-D-glucosaminyldiphosphoundecaprenol beta-1,4-N-acetylmannosaminyltransferase (EC 2.4.1.187), encoded by QRQ57607.1 or QRQ56586.1.

Phosphonate and phosphinate metabolism
- Ciliatine + Pyruvate ⇌ L-Alanine + Phosphonoacetaldehyde in the cytosol. (2-Aminoethyl)phosphonate:pyruvate aminotransferase (EC 2.6.1.37), encoded by QRQ58157.1.
- Phosphonoacetaldehyde + H2O → Acetaldehyde + Phosphate + H+ in the cytosol. 2-Phosphonoacetaldehyde phosphonohydrolase (EC 3.11.1.1), encoded by QRQ58156.1.

L-lysine biosynthesis I
- L-Aspartate4-semialdehyde + Pyruvate → Dihydrodipicolinate + 2 H2O + H+ in the cytosol. L-Aspartate-4-semialdehyde hydro-lyase (adding pyruvate and cyclizing) (EC 4.2.1.52), encoded by QRQ57038.1.

Carbon fixation in photosynthetic organisms
- Sedoheptulose 1,7-bisphosphate ⇌ D-Erythrose4-phosphate + Glycerone-phosphate in the cytosol. Sedoheptulose 1,7-bisphosphate D-glyceraldehyde-3-phosphate-lyase (EC 4.1.2.-, 4.1.2.13), encoded by QRQ57918.1 or QRQ57973.1.
- D-fructose-6-phosphate + Glyceraldehyde3-phosphate ⇌ D-Xylulose5-phosphate + D-Erythrose4-phosphate in the cytosol. D-Fructose 6-phosphate:D-glyceraldehyde-3-phosphate glycolaldehyde transferase (EC 2.2.1.1), encoded by QRQ56546.1.

Aminobenzoate degradation
- Benzamide + H2O → Benzoate + NH3 in the cytosol. Acylamide aminohydrolase (EC 3.5.1.4), encoded by QRQ57059.1.
- 4-Nitrophenyl phosphate + H2O → PNP + Phosphate in the cytosol. 4-Nitrophenyl phosphate phosphohydrolase (EC 3.1.3.1, 3.1.3.2, 3.1.3.41), encoded by QRQ54714.1 or QRQ56008.1 or QRQ55258.1.

Lipoic acid metabolism
- Lipoate + ATP → Lipoyl-AMP + PPi in the cytosol. ATP:lipoate adenylyltransferase (EC 2.7.7.63), encoded by QRQ56498.1.
- (R)-Lipoic acid + ATP → PPi + Lipoyl-AMP in the cytosol. ATP:lipoate adenylyltransferase (EC 2.7.7.63), encoded by QRQ56498.1.

superoxide radicals degradation
- O2 + H2O2 → 2 O2- + 2 H+ in the cytosol. Superoxide:superoxide oxidoreductase (EC 1.15.1.1), encoded by QRQ57247.1.

choline-O-sulfate degradation
- Choline sulfate + H2O → Sulfate + H+ + Choline in the cytosol. Choline sulfate sulfohydrolase (EC 3.1.6.6), encoded by QRQ55095.1.

Lysine degradation
- L-Lysine ⇌ L-beta-Lysine in the cytosol. L-Lysine 2,3-aminomutase (EC 5.4.3.2), encoded by QRQ56080.1.
- 2-Oxo-6-aminocaproate → delta1-Piperideine-2-carboxylate + H2O + H+ in the cytosol. 6-Amino-2-oxohexanoate cyclation, no gene assigned.

rubber biosynthesis
- Isopentenyldiphosphate + Farnesyldiphosphate → trans,trans,cis-Geranylgeranyl diphosphate + PPi + H+ in the cytosol. Farnesyl diphosphate:Isopentenyl diphosphate farnesyl cistransferase (EC 2.5.1.-), encoded by QRQ55278.1.

Butanoate metabolism
- Butanal + NADH + H+ ⇌ n-Butanol + NAD in the cytosol. rxn02527 (EC 1.1.1.-), encoded by QRQ57823.1.
- ATP + CoA + Acetoacetate → Acetoacetyl-CoA + PPi + AMP + H+ in the cytosol. Acetoacetate:CoA ligase (AMP-forming) (EC 6.2.1.16), encoded by QRQ58910.1 or QRQ56662.1 or QRQ57620.1 or QRQ58385.1 or QRQ57231.1 or QRQ55121.1.

Glutathione metabolism
- Cys-Gly + H2O ⇌ Glycine + L-Cysteine in the cytosol. L-cysteinylglycine dipeptidase (EC 3.4.11.1, 3.4.11.2, 3.4.11.23), encoded by QRQ57329.1 or QRQ58846.1.
- 2 GSH + H2O2 → Oxidized glutathione + 2 H2O in the cytosol. Glutathione:hydrogen-peroxide oxidoreductase (EC 1.11.1.9), encoded by QRQ55541.1.

heterolactic fermentation
- 6-Phospho-D-gluconate + NAD → NADH + CO2 + D-Ribulose5-phosphate in the cytosol. rxn11040 (EC 1.1.1.343, 1.1.1.44), encoded by QRQ56666.1.

ATP biosynthesis
- ADP [cytosol] + Phosphate [cytosol] + 4 H+ [extracellular space] ⇌ H2O [cytosol] + ATP [cytosol] + 3 H+ [cytosol]. F(1)-ATPase (EC 3.6.3.14, 7.1.2.2), encoded by QRQ57206.1 or QRQ57207.1 or (QRQ57204.1 and QRQ57209.1 and QRQ57208.1 and QRQ57202.1 and QRQ59007.1 and QRQ57203.1) or QRQ57205.1.

Tyrosine metabolism
- Acetoacetate + H+ + Fumarate ⇌ Fumarylacetoacetate + H2O in the cytosol. 4-fumarylacetoacetate fumarylhydrolase (EC 3.7.1.2), encoded by QRQ55431.1.

D-Alanine metabolism
- L-Alanine ⇌ D-Alanine in the cytosol. alanine racemase (EC 5.1.1.1), encoded by QRQ55755.1.
- ATP + 2 D-Alanine → ADP + Phosphate + H+ + Ala-Ala in the cytosol. D-AlanineD-Alanine ligase (ADP-forming) (EC 6.3.2.4), encoded by QRQ55263.1.

superpathway of methylglyoxal degradation
- D-Lactate + Ubiquinone-8 → Pyruvate + Ubiquinol-8 in the cytosol. D-lactate dehydrogenase (EC 1.1.-.-, 1.1.2.4, 1.1.5.-), encoded by QRQ57872.1.

aerobic respiration I (cytochrome c)
- NADH + H+ + Ubiquinone-8 → NAD + Ubiquinol-8 in the cytosol. dihydronicotinamide adenine dinucleotide-coenzyme Q reductase (EC 1.6.5.2, 1.6.5.3, 1.6.5.9), encoded by QRQ57841.1 or QRQ58734.1.
- Succinate + Ubiquinone-8 ⇌ Fumarate + Ubiquinol-8 in the cytosol. fumarate reductase complex (i.e. FRD, involved in anaerobic respiration, repressed in aerobic respiration) (EC 1.3.5.1, 1.3.99.1), encoded by QRQ54597.1 or QRQ54599.1 or QRQ54598.1.

vancomycin resistance I
- Ala-Ala + H2O ⇌ 2 D-Alanine in the cytosol. D-Ala-D-Ala dipeptidase (EC 3.4.13.22, 3.4.17.14), encoded by QRQ54556.1.

acetoin degradation
- ACTN + NAD + CoA ⇌ NADH + Acetyl-CoA + H+ + Acetaldehyde in the cytosol. acetyl-CoA:acetoin O-acetyltransferase (EC 2.3.1.190), encoded by QRQ56500.1 or QRQ56500.1.

Sulfur metabolism
- 3-phosphoadenylylsulfate + trdrd → Adenosine 3-5-bisphosphate + H+ + Sulfite + trdox in the cytosol. adenosine 3',5'-bisphosphate,sulfite:oxidized-thioredoxin oxidoreductase (3'-phosphoadenosine-5'-phosphosulfate -forming) (EC 1.8.4.8), encoded by QRQ57238.1 or QRQ57731.1 or QRQ56459.1 or QRQ56458.1 or QRQ58432.1 or QRQ55965.1 or QRQ58122.1.
- 3 NADPH + 3 H+ + Sulfite → 3 H2O + 3 NADP + H2S in the cytosol. hydrogen-sulfide:NADP+ oxidoreductase (EC 1.8.1.2, 1.8.2.2), no gene assigned.

enterobacterial common antigen biosynthesis
- UDP-N-acetylglucosamine + Undecaprenylphosphate ⇌ UMP + Undecaprenyl diphospho N-acetyl-glucosamine in the cytosol. UDP-N-acetyl-D-glucosamine:undecaprenyl-phosphate N-acetyl-D-glucosamine phosphotransferase (EC 2.7.8.33), encoded by QRQ57437.1 or QRQ57361.1.

phenylmercury acetate degradation
- Hg + NADP ⇌ NADPH + H+ + Hg2+ in the cytosol. Hg:NADP+ oxidoreductase (EC 1.16.1.1), encoded by QRQ57846.1.

Carotenoid biosynthesis
- 7,9,7',9'-Tetra-cis-lycopene ⇌ Lycopene in the cytosol. 7,9,7',9'-tetracis-lycopene cis-trans-isomerase (EC 5.2.1.-, 5.2.1.13), encoded by QRQ55490.1.

beta-Alanine metabolism
- L-Aspartate + H+ → beta-Alanine + CO2 in the cytosol. L-aspartate 1-carboxy-lyase (beta-alanine-forming) (EC 4.1.1.11, 4.1.1.15), encoded by QRQ55937.1.
- ATP + beta-Alanine + Pantoate → PPi + AMP + 2 H+ + PAN in the cytosol. (R)-Pantoate:beta-alanine ligase (AMP-forming) (EC 6.3.2.1), encoded by QRQ55936.1.

pyruvate to cytochrome bo oxidase electron transfer
- H2O + Pyruvate + Ubiquinone-8 → CO2 + Acetate + Ubiquinol-8 in the cytosol. pyruvic (cytochrome b1) dehydrogenase (EC 1.2.2.2, 1.2.5.1), encoded by QRQ58073.1.

long-chain fatty acid activation
- ocdca + ATP + CoA → PPi + AMP + H+ + strcoa in the cytosol. acyl-coenzyme A ligase (EC 6.2.1.3), encoded by QRQ58910.1 or QRQ56662.1 or QRQ57620.1 or QRQ58385.1 or QRQ57231.1 or QRQ55121.1.
- Myristic acid + ATP + CoA → PPi + AMP + H+ + Myristoyl-CoA in the cytosol. acyl-coenzyme A ligase (EC 6.2.1.3), encoded by QRQ58910.1 or QRQ56662.1 or QRQ57620.1 or QRQ58385.1 or QRQ57231.1 or QRQ55121.1.

Styrene degradation
- Acrylamide + H2O → Acrylate + NH3 in the cytosol. AMID5 (EC 3.5.1.4), encoded by QRQ57059.1.

trehalose biosynthesis I
- UDP-glucose + D-glucose-6-phosphate ⇌ UDP + Trehalose 6-phosphate in the cytosol. UDPglucose:D-glucose-6-phosphate 1-alpha-D-glucosyltransferase (EC 2.4.1.15), encoded by QRQ58559.1.

9-decynoate biosynthesis
- ATP + Decanoate + ACP → PPi + AMP + H+ + Decanoyl-ACP in the cytosol. acyl-[acyl-carrier-protein] synthetase  (n-C10:0) (EC 6.2.1.20), encoded by QRQ54970.1 or QRQ55499.1 or QRQ55505.1.

muropeptide degradation
- L-alanine-D-glutamate ⇌ L-alanine-L-glutamate in the cytosol. L-alanyl-gamma-glutamate epimerase (EC 5.1.1.-, 5.1.1.20), encoded by QRQ57572.1.

sedoheptulose bisphosphate bypass
- ATP + Sedoheptulose7-phosphate → ADP + H+ + Sedoheptulose 1,7-bisphosphate in the cytosol. ATP:Sedoheptulose 7-phosphate 1-phosphotransferase (EC 2.7.1.11), encoded by QRQ54967.1 or QRQ58273.1.

superpathway of purine nucleotides de novo biosynthesis II
- ATP + Formate + GAR → ADP + Phosphate + H+ + N-Formyl-GAR in the cytosol. glycinamide ribonucleotide transformylase (EC 2.1.2.-), encoded by QRQ59008.1.

pentose phosphate pathway (oxidative branch) I
- NADP + D-glucose-6-phosphate ⇌ NADPH + H+ + 6-phospho-D-glucono-1-5-lactone in the cytosol. D-glucose-6-phosphate:NADP+ 1-oxidoreductase (EC 1.1.1.363, 1.1.1.49), encoded by QRQ56667.1.

Sphingolipid metabolism
- L-Serine + H+ + Palmitoyl-CoA → 3-Dehydrosphinganine + CoA + CO2 in the cytosol. Palmitoyl-CoA:L-serine C-palmitoyltransferase (decarboxylating) (EC 2.3.1.50), encoded by QRQ57063.1.

superpathway of fucose and rhamnose degradation
- alpha-L-Rhamnose ⇌ beta-L-Rhamnose in the cytosol. RXN0-5306 (EC 5.1.3.-, 5.1.3.32), encoded by QRQ55824.1.
- 6-deoxy-alpha-L-galactopyranose ⇌ 6-deoxy-beta-L-galactopyranose in the cytosol. RXN0-5298 (EC 5.1.3.-, 5.1.3.29), encoded by QRQ57531.1.

thiamine diphosphate biosynthesis I (E. coli)
- (2R,5Z)-4-methyl-5-[2-(phosphonatooxy)ethylidene]-2,5-dihydro-1,3-thiazole-2-carboxylate + 2 H+ + 4-Amino-2-methyl-5-diphosphomethylpyrimidine → CO2 + PPi + Thiamine phosphate in the cytosol. thiamin phosphate synthase (EC 2.5.1.3), encoded by QRQ57250.1.

thiazole biosynthesis II (aerobic bacteria)
- Adenylated-ThiS-Proteins + PPi → ATP + C-terminal Gly-Gly residue in the cytosol. ATP:[ThiS] adenylyltransferase (EC 2.7.7.73, 2.7.7.M15), encoded by QRQ57254.1.
- C-terminal Gly-Gly residue + 2 H2O + H+ + (2R,5Z)-4-methyl-5-[2-(phosphonatooxy)ethylidene]-2,5-dihydro-1,3-thiazole-2-carboxylate → Iminoglycine + C-terminal Gly-NH-CH(2)-C(O)SH residue + 1-deoxy-D-xylulose5-phosphate in the cytosol. thiazole synthase (EC 2.8.1.10), encoded by QRQ57251.1.

biotin biosynthesis II
- L-Lysine + 8-Amino-7-oxononanoate ⇌ Allysine + 7-8-Diaminononanoate in the cytosol. L-lysine:8-amino-7-oxononanoate aminotransferase (EC 2.6.1.105), encoded by QRQ57715.1.

thiazole biosynthesis I (facultative anaerobic bacteria)
- NADPH + S-Adenosyl-L-methionine + L-Tyrosine ⇌ p-Cresol + NADP + L-Methionine + 5'-Deoxyadenosine + Iminoglycine in the cytosol. rxn42709_c0 (EC 4.1.99.19), encoded by QRQ57253.1.

pyruvate fermentation to acetate and lactate I
- NAD + CoA + Pyruvate → NADH + CO2 + Acetyl-CoA in the cytosol. pyruvate:NAD+ 2-oxidoreductase (CoA-acetylating) (EC 1.2.1.-, 1.2.1.M10, 1.2.4.1), encoded by QRQ54765.1.

methylerythritol phosphate pathway I
- Oxidized-flavodoxins + H2O + 1-Hydroxy-2-methyl-2-butenyl 4-diphosphate ⇌ Reduced-flavodoxins + 2 H+ + 2-C-methyl-D-erythritol2-4-cyclodiphosphate in the cytosol. rxn43581_c0 (EC 1.17.7.3), encoded by QRQ58765.1.

lipoate biosynthesis and incorporation III (Bacillus)
- Gcv-H + Octanoyl-ACP ⇌ N(6)-octanoyl-L-lysine residue + H+ + ACP in the cytosol. octanoyl:GcvH transferase (EC 2.3.1.181), encoded by QRQ56830.1.

glycogen degradation I
- Phosphate + Maltotetraose → Glucose-1-phosphate + Amylotriose in the cytosol. maltodextrin phosphorylase (EC 2.4.1.1), encoded by QRQ57549.1.

L-lysine degradation VII
- H2O2 + 2-Oxo-6-aminocaproate → 5-Aminopentanoate + H2O + CO2 in the cytosol. RXN-8243, no gene assigned.

Lipid A-core biosynthesis (E. coli K-12)
- kdo2-lipid a + ADP-L-glycero-D-manno-heptose + 3 H+ → heptosyl-kdo2-lipidA + ADP in the cytosol. heptosyltransferase I (LPS core synthesis) (EC 2.4.-.-), no gene assigned.
- ADP-L-glycero-D-manno-heptose + heptosyl-kdo2-lipidA → ADP + heptosyl-heptosyl-kdo2-lipidA in the cytosol. heptosyltransferase II (LPS core synthesis) (EC 2.-.-.-), no gene assigned.

Glycerolipid metabolism
- ATP + Glycerol → ADP + H+ + Glycerol-3-phosphate in the cytosol. ATP:glycerol 3-phosphotransferase (EC 2.7.1.30), no gene assigned.

pyridoxal 5'-phosphate biosynthesis II
- L-Glutamine + ribose-5-phosphate + Glyceraldehyde3-phosphate → 3 H2O + Phosphate + Pyridoxal phosphate + L-Glutamate + H+ in the cytosol. pyridoxal 5'-phosphate synthase (glutamine hydrolyzing) (EC 4.3.3.6), no gene assigned.

L-histidine degradation II
- H2O + N-Formimino-L-glutamate → N-formyl-L-glutamate + NH3 in the cytosol. N-formimidoyl-L-glutamate iminohydrolase (EC 3.5.3.13), no gene assigned.
- H2O + N-formyl-L-glutamate → L-Glutamate + Formate in the cytosol. beta-citryl-L-glutamate hydrolase (EC 3.5.1.68), no gene assigned.

L-histidine degradation V
- Pyruvate + L-Histidine → L-Alanine in the cytosol. rxn45106_c0 (EC 2.6.1.58), no gene assigned.